De Novo Triacylglycerol Biosynthesis TG(i-20:0/i-13:0/i-21:0) (SMP0040414, PW041318)

Organism: Homo sapiens
Category: Metabolic

Description
A triglyceride (TG, triacylglycerol, TAG, or triacylglyceride) is an ester derived from glycerol and three fatty acids. Triglycerides are the main constituents of body fat in humans and other animals, as well as vegetable fat. They are also present in the blood to enable the bidirectional transference of adipose fat and blood glucose from the liver, and are a major component of human skin oils. (Wikipedia) De novo biosynthesis of triglycerides is also known as the phosphatidic acid pathway, and it is mainly associated with the liver and adipose tissue. All membrane-localized enzymes are coloured dark green in the image. First, dihydroxyacetone phosphate (or glycerone phosphate) from glycolysis is used by the cytosolic enzyme glycerol-3-phosphate dehydrogenase [NAD(+)] to synthesize sn-glycerol 3-phosphate. Second, the mitochondrial outer membrane enzyme glycerol-3-phosphate acyltransferase esterifies an acyl-group to the sn-1 position of sn-glycerol 3-phosphate to form 1-acyl-sn-glycerol 3-phosphate (lysophosphatidic acid or LPA). The next three steps are localized to the endoplasmic reticulum membrane. The enzyme 1-acyl-sn-glycerol-3-phosphate acyltransferase converts LPA into phosphatidic acid (1,2-diacyl-sn-glycerol 3-phosphate) by esterifying an acyl-group to the sn-2 position of the glycerol backbone. Next, magnesium-dependent phosphatidate phosphatase catalyzes the conversion of phosphatidic acid into diacylglycerol. Last, the enzyme diacylglycerol O-acyltransferase synthesizes triacylglycerol from diacylglycerol and a fatty acyl-CoA.

Proteins
Glycerol-3-phosphate acyltransferase 1, mitochondrial (GPAM, Q9HCL2); Glycerol-3-phosphate dehydrogenase [NAD(+)], cytoplasmic (GPD1, P21695); 1-acyl-sn-glycerol-3-phosphate acyltransferase alpha (AGPAT1, Q99943); Diacylglycerol O-acyltransferase 1 (DGAT1, O75907); Phosphatidate phosphatase LPIN1 (LPIN1, Q14693)

Metabolites
Coenzyme A; DG(i-20:0/i-13:0/0:0); Dihydroxyacetone phosphate; Glycerol 3-phosphate; Hydrogen Ion; Isoeicosanoyl-CoA; Isoheneicosanoyl-CoA; Isotridecanoyl-CoA; LPA(i-20:0/0:0); NAD; NADH; PA(i-20:0/i-13:0); Phosphate; TG(i-20:0/i-13:0/i-21:0); Water

Reactions and transport
1. NADH + Dihydroxyacetone phosphate + Hydrogen Ion => NAD + Glycerol 3-phosphate; catalysed by Glycerol-3-phosphate dehydrogenase [NAD(+)], cytoplasmic (GPD1)
2. Isoeicosanoyl-CoA + Glycerol 3-phosphate => Coenzyme A + LPA(i-20:0/0:0); catalysed by Glycerol-3-phosphate acyltransferase 1, mitochondrial (GPAM)
3. LPA(i-20:0/0:0) + Isotridecanoyl-CoA => Coenzyme A + PA(i-20:0/i-13:0); catalysed by 1-acyl-sn-glycerol-3-phosphate acyltransferase alpha (AGPAT1)
4. PA(i-20:0/i-13:0) + Water => DG(i-20:0/i-13:0/0:0) + Phosphate; catalysed by Phosphatidate phosphatase LPIN1 (LPIN1)
5. Isoheneicosanoyl-CoA + DG(i-20:0/i-13:0/0:0) => Coenzyme A + TG(i-20:0/i-13:0/i-21:0); catalysed by Diacylglycerol O-acyltransferase 1 (DGAT1)

Linked pathways
Glycolysis via Dihydroxyacetone phosphate

References
PMID 18238778, PMID 21873652, PMID 16214399, PMID 8944226, PMID 24549054, PMID 7772607, PMID 14702039, PMID 17974005